One subsystem of HMR_ecModel (SysBioChalmers/EnzymeConstrained_humanModels), a genome-scale metabolic model of an organism or community that the file does not name: 23767 reactions (part 84 of 108).
The model file names no subsystems; reactions are grouped by the subsystem or pathway that their identifiers have in BiGG, VMH, KEGG or MetaCyc, so a group may be only a fragment of its pathway.

reaction | equation | compartment | EC | gene rule | PMID
(No8) | 4.62963e-05 prot_O15540 [extracellular] + pmet_HMR_0364 [extracellular] -> DPA [cytosol] | several | - | - | -
(No9) | 4.62963e-05 prot_Q01469 [extracellular] + pmet_HMR_0364 [extracellular] -> DPA [cytosol] | several | - | - | -
(No10) | 4.62963e-05 prot_Q6P1M0 [extracellular] + pmet_HMR_0364 [extracellular] -> DPA [cytosol] | several | - | - | -
(No11) | 4.62963e-05 prot_P51161 [extracellular] + pmet_HMR_0364 [extracellular] -> DPA [cytosol] | several | - | - | -
(No12) | 4.62963e-05 prot_P15090 [extracellular] + pmet_HMR_0364 [extracellular] -> DPA [cytosol] | several | - | - | -
(No13) | 4.62963e-05 prot_A6NFH5 [extracellular] + pmet_HMR_0364 [extracellular] -> DPA [cytosol] | several | - | - | -
(No14) | 4.62963e-05 prot_Q0Z7S8 [extracellular] + pmet_HMR_0364 [extracellular] -> DPA [cytosol] | several | - | - | -
(No1) | 4.62963e-05 prot_Q9Y2P4 [extracellular] + pmet_HMR_0368 [extracellular] -> (9Z,12Z,15Z,18Z,21Z)-TPA [cytosol] | several | - | - | -
(No2) | 4.62963e-05 prot_P05413 [extracellular] + pmet_HMR_0368 [extracellular] -> (9Z,12Z,15Z,18Z,21Z)-TPA [cytosol] | several | - | - | -
(No3) | 4.62963e-05 prot_Q6PCB7 [extracellular] + pmet_HMR_0368 [extracellular] -> (9Z,12Z,15Z,18Z,21Z)-TPA [cytosol] | several | - | - | -
(No4) | 4.62963e-05 prot_P16671 [extracellular] + pmet_HMR_0368 [extracellular] -> (9Z,12Z,15Z,18Z,21Z)-TPA [cytosol] | several | - | - | -
(No5) | 4.62963e-05 prot_Q5K4L6 [extracellular] + pmet_HMR_0368 [extracellular] -> (9Z,12Z,15Z,18Z,21Z)-TPA [cytosol] | several | - | - | -
(No6) | 4.62963e-05 prot_P12104 [extracellular] + pmet_HMR_0368 [extracellular] -> (9Z,12Z,15Z,18Z,21Z)-TPA [cytosol] | several | - | - | -
(No7) | 4.62963e-05 prot_P07148 [extracellular] + pmet_HMR_0368 [extracellular] -> (9Z,12Z,15Z,18Z,21Z)-TPA [cytosol] | several | - | - | -
(No8) | 4.62963e-05 prot_O15540 [extracellular] + pmet_HMR_0368 [extracellular] -> (9Z,12Z,15Z,18Z,21Z)-TPA [cytosol] | several | - | - | -
(No9) | 4.62963e-05 prot_Q01469 [extracellular] + pmet_HMR_0368 [extracellular] -> (9Z,12Z,15Z,18Z,21Z)-TPA [cytosol] | several | - | - | -
(No10) | 4.62963e-05 prot_Q6P1M0 [extracellular] + pmet_HMR_0368 [extracellular] -> (9Z,12Z,15Z,18Z,21Z)-TPA [cytosol] | several | - | - | -
(No11) | 4.62963e-05 prot_P51161 [extracellular] + pmet_HMR_0368 [extracellular] -> (9Z,12Z,15Z,18Z,21Z)-TPA [cytosol] | several | - | - | -
(No12) | 4.62963e-05 prot_P15090 [extracellular] + pmet_HMR_0368 [extracellular] -> (9Z,12Z,15Z,18Z,21Z)-TPA [cytosol] | several | - | - | -
(No13) | 4.62963e-05 prot_A6NFH5 [extracellular] + pmet_HMR_0368 [extracellular] -> (9Z,12Z,15Z,18Z,21Z)-TPA [cytosol] | several | - | - | -
(No14) | 4.62963e-05 prot_Q0Z7S8 [extracellular] + pmet_HMR_0368 [extracellular] -> (9Z,12Z,15Z,18Z,21Z)-TPA [cytosol] | several | - | - | -
(No1) | 4.62963e-05 prot_Q9Y2P4 [extracellular] + pmet_HMR_0372 [extracellular] -> (6Z,9Z,12Z,15Z,18Z,21Z)-THA [cytosol] | several | - | - | -
(No2) | 4.62963e-05 prot_P05413 [extracellular] + pmet_HMR_0372 [extracellular] -> (6Z,9Z,12Z,15Z,18Z,21Z)-THA [cytosol] | several | - | - | -
(No3) | 4.62963e-05 prot_Q6PCB7 [extracellular] + pmet_HMR_0372 [extracellular] -> (6Z,9Z,12Z,15Z,18Z,21Z)-THA [cytosol] | several | - | - | -
(No4) | 4.62963e-05 prot_P16671 [extracellular] + pmet_HMR_0372 [extracellular] -> (6Z,9Z,12Z,15Z,18Z,21Z)-THA [cytosol] | several | - | - | -
(No5) | 4.62963e-05 prot_Q5K4L6 [extracellular] + pmet_HMR_0372 [extracellular] -> (6Z,9Z,12Z,15Z,18Z,21Z)-THA [cytosol] | several | - | - | -
(No6) | 4.62963e-05 prot_P12104 [extracellular] + pmet_HMR_0372 [extracellular] -> (6Z,9Z,12Z,15Z,18Z,21Z)-THA [cytosol] | several | - | - | -
(No7) | 4.62963e-05 prot_P07148 [extracellular] + pmet_HMR_0372 [extracellular] -> (6Z,9Z,12Z,15Z,18Z,21Z)-THA [cytosol] | several | - | - | -
(No8) | 4.62963e-05 prot_O15540 [extracellular] + pmet_HMR_0372 [extracellular] -> (6Z,9Z,12Z,15Z,18Z,21Z)-THA [cytosol] | several | - | - | -
(No9) | 4.62963e-05 prot_Q01469 [extracellular] + pmet_HMR_0372 [extracellular] -> (6Z,9Z,12Z,15Z,18Z,21Z)-THA [cytosol] | several | - | - | -
(No10) | 4.62963e-05 prot_Q6P1M0 [extracellular] + pmet_HMR_0372 [extracellular] -> (6Z,9Z,12Z,15Z,18Z,21Z)-THA [cytosol] | several | - | - | -
(No11) | 4.62963e-05 prot_P51161 [extracellular] + pmet_HMR_0372 [extracellular] -> (6Z,9Z,12Z,15Z,18Z,21Z)-THA [cytosol] | several | - | - | -
(No12) | 4.62963e-05 prot_P15090 [extracellular] + pmet_HMR_0372 [extracellular] -> (6Z,9Z,12Z,15Z,18Z,21Z)-THA [cytosol] | several | - | - | -
(No13) | 4.62963e-05 prot_A6NFH5 [extracellular] + pmet_HMR_0372 [extracellular] -> (6Z,9Z,12Z,15Z,18Z,21Z)-THA [cytosol] | several | - | - | -
(No14) | 4.62963e-05 prot_Q0Z7S8 [extracellular] + pmet_HMR_0372 [extracellular] -> (6Z,9Z,12Z,15Z,18Z,21Z)-THA [cytosol] | several | - | - | -
(No1) | 4.62963e-05 prot_Q9Y2P4 [extracellular] + pmet_HMR_0376 [extracellular] -> DHA [cytosol] | several | - | - | -
(No2) | 4.62963e-05 prot_P05413 [extracellular] + pmet_HMR_0376 [extracellular] -> DHA [cytosol] | several | - | - | -
(No3) | 4.62963e-05 prot_Q6PCB7 [extracellular] + pmet_HMR_0376 [extracellular] -> DHA [cytosol] | several | - | - | -
(No4) | 4.62963e-05 prot_P16671 [extracellular] + pmet_HMR_0376 [extracellular] -> DHA [cytosol] | several | - | - | -
(No5) | 4.62963e-05 prot_Q5K4L6 [extracellular] + pmet_HMR_0376 [extracellular] -> DHA [cytosol] | several | - | - | -
(No6) | 4.62963e-05 prot_P12104 [extracellular] + pmet_HMR_0376 [extracellular] -> DHA [cytosol] | several | - | - | -
(No7) | 4.62963e-05 prot_P07148 [extracellular] + pmet_HMR_0376 [extracellular] -> DHA [cytosol] | several | - | - | -
(No8) | 4.62963e-05 prot_O15540 [extracellular] + pmet_HMR_0376 [extracellular] -> DHA [cytosol] | several | - | - | -
(No9) | 4.62963e-05 prot_Q01469 [extracellular] + pmet_HMR_0376 [extracellular] -> DHA [cytosol] | several | - | - | -
(No10) | 4.62963e-05 prot_Q6P1M0 [extracellular] + pmet_HMR_0376 [extracellular] -> DHA [cytosol] | several | - | - | -
(No11) | 4.62963e-05 prot_P51161 [extracellular] + pmet_HMR_0376 [extracellular] -> DHA [cytosol] | several | - | - | -
(No12) | 4.62963e-05 prot_P15090 [extracellular] + pmet_HMR_0376 [extracellular] -> DHA [cytosol] | several | - | - | -
(No13) | 4.62963e-05 prot_A6NFH5 [extracellular] + pmet_HMR_0376 [extracellular] -> DHA [cytosol] | several | - | - | -
(No14) | 4.62963e-05 prot_Q0Z7S8 [extracellular] + pmet_HMR_0376 [extracellular] -> DHA [cytosol] | several | - | - | -
(No1) | 4.62963e-05 prot_Q9Y2P4 [extracellular] + pmet_HMR_0380 [extracellular] -> (11Z,14Z,17Z)-eicosatrienoic acid [cytosol] | several | - | - | -
(No2) | 4.62963e-05 prot_P05413 [extracellular] + pmet_HMR_0380 [extracellular] -> (11Z,14Z,17Z)-eicosatrienoic acid [cytosol] | several | - | - | -
(No3) | 4.62963e-05 prot_Q6PCB7 [extracellular] + pmet_HMR_0380 [extracellular] -> (11Z,14Z,17Z)-eicosatrienoic acid [cytosol] | several | - | - | -
(No4) | 4.62963e-05 prot_P16671 [extracellular] + pmet_HMR_0380 [extracellular] -> (11Z,14Z,17Z)-eicosatrienoic acid [cytosol] | several | - | - | -
(No5) | 4.62963e-05 prot_Q5K4L6 [extracellular] + pmet_HMR_0380 [extracellular] -> (11Z,14Z,17Z)-eicosatrienoic acid [cytosol] | several | - | - | -
(No6) | 4.62963e-05 prot_P12104 [extracellular] + pmet_HMR_0380 [extracellular] -> (11Z,14Z,17Z)-eicosatrienoic acid [cytosol] | several | - | - | -
(No7) | 4.62963e-05 prot_P07148 [extracellular] + pmet_HMR_0380 [extracellular] -> (11Z,14Z,17Z)-eicosatrienoic acid [cytosol] | several | - | - | -
(No8) | 4.62963e-05 prot_O15540 [extracellular] + pmet_HMR_0380 [extracellular] -> (11Z,14Z,17Z)-eicosatrienoic acid [cytosol] | several | - | - | -
(No9) | 4.62963e-05 prot_Q01469 [extracellular] + pmet_HMR_0380 [extracellular] -> (11Z,14Z,17Z)-eicosatrienoic acid [cytosol] | several | - | - | -
(No10) | 4.62963e-05 prot_Q6P1M0 [extracellular] + pmet_HMR_0380 [extracellular] -> (11Z,14Z,17Z)-eicosatrienoic acid [cytosol] | several | - | - | -
(No11) | 4.62963e-05 prot_P51161 [extracellular] + pmet_HMR_0380 [extracellular] -> (11Z,14Z,17Z)-eicosatrienoic acid [cytosol] | several | - | - | -
(No12) | 4.62963e-05 prot_P15090 [extracellular] + pmet_HMR_0380 [extracellular] -> (11Z,14Z,17Z)-eicosatrienoic acid [cytosol] | several | - | - | -
(No13) | 4.62963e-05 prot_A6NFH5 [extracellular] + pmet_HMR_0380 [extracellular] -> (11Z,14Z,17Z)-eicosatrienoic acid [cytosol] | several | - | - | -
(No14) | 4.62963e-05 prot_Q0Z7S8 [extracellular] + pmet_HMR_0380 [extracellular] -> (11Z,14Z,17Z)-eicosatrienoic acid [cytosol] | several | - | - | -
(No1) | 4.62963e-05 prot_Q9Y2P4 [extracellular] + pmet_HMR_0384 [extracellular] -> 13,16,19-docosatrienoic acid [cytosol] | several | - | - | -
(No2) | 4.62963e-05 prot_P05413 [extracellular] + pmet_HMR_0384 [extracellular] -> 13,16,19-docosatrienoic acid [cytosol] | several | - | - | -
(No3) | 4.62963e-05 prot_Q6PCB7 [extracellular] + pmet_HMR_0384 [extracellular] -> 13,16,19-docosatrienoic acid [cytosol] | several | - | - | -
(No4) | 4.62963e-05 prot_P16671 [extracellular] + pmet_HMR_0384 [extracellular] -> 13,16,19-docosatrienoic acid [cytosol] | several | - | - | -
(No5) | 4.62963e-05 prot_Q5K4L6 [extracellular] + pmet_HMR_0384 [extracellular] -> 13,16,19-docosatrienoic acid [cytosol] | several | - | - | -
(No6) | 4.62963e-05 prot_P12104 [extracellular] + pmet_HMR_0384 [extracellular] -> 13,16,19-docosatrienoic acid [cytosol] | several | - | - | -
(No7) | 4.62963e-05 prot_P07148 [extracellular] + pmet_HMR_0384 [extracellular] -> 13,16,19-docosatrienoic acid [cytosol] | several | - | - | -
(No8) | 4.62963e-05 prot_O15540 [extracellular] + pmet_HMR_0384 [extracellular] -> 13,16,19-docosatrienoic acid [cytosol] | several | - | - | -
(No9) | 4.62963e-05 prot_Q01469 [extracellular] + pmet_HMR_0384 [extracellular] -> 13,16,19-docosatrienoic acid [cytosol] | several | - | - | -
(No10) | 4.62963e-05 prot_Q6P1M0 [extracellular] + pmet_HMR_0384 [extracellular] -> 13,16,19-docosatrienoic acid [cytosol] | several | - | - | -
(No11) | 4.62963e-05 prot_P51161 [extracellular] + pmet_HMR_0384 [extracellular] -> 13,16,19-docosatrienoic acid [cytosol] | several | - | - | -
(No12) | 4.62963e-05 prot_P15090 [extracellular] + pmet_HMR_0384 [extracellular] -> 13,16,19-docosatrienoic acid [cytosol] | several | - | - | -
(No13) | 4.62963e-05 prot_A6NFH5 [extracellular] + pmet_HMR_0384 [extracellular] -> 13,16,19-docosatrienoic acid [cytosol] | several | - | - | -
(No14) | 4.62963e-05 prot_Q0Z7S8 [extracellular] + pmet_HMR_0384 [extracellular] -> 13,16,19-docosatrienoic acid [cytosol] | several | - | - | -
(No1) | 4.62963e-05 prot_Q9Y2P4 [extracellular] + pmet_HMR_0388 [extracellular] -> 10,13,16,19-docosatetraenoic acid [cytosol] | several | - | - | -
(No2) | 4.62963e-05 prot_P05413 [extracellular] + pmet_HMR_0388 [extracellular] -> 10,13,16,19-docosatetraenoic acid [cytosol] | several | - | - | -
(No3) | 4.62963e-05 prot_Q6PCB7 [extracellular] + pmet_HMR_0388 [extracellular] -> 10,13,16,19-docosatetraenoic acid [cytosol] | several | - | - | -
(No4) | 4.62963e-05 prot_P16671 [extracellular] + pmet_HMR_0388 [extracellular] -> 10,13,16,19-docosatetraenoic acid [cytosol] | several | - | - | -
(No5) | 4.62963e-05 prot_Q5K4L6 [extracellular] + pmet_HMR_0388 [extracellular] -> 10,13,16,19-docosatetraenoic acid [cytosol] | several | - | - | -
(No6) | 4.62963e-05 prot_P12104 [extracellular] + pmet_HMR_0388 [extracellular] -> 10,13,16,19-docosatetraenoic acid [cytosol] | several | - | - | -
(No7) | 4.62963e-05 prot_P07148 [extracellular] + pmet_HMR_0388 [extracellular] -> 10,13,16,19-docosatetraenoic acid [cytosol] | several | - | - | -
(No8) | 4.62963e-05 prot_O15540 [extracellular] + pmet_HMR_0388 [extracellular] -> 10,13,16,19-docosatetraenoic acid [cytosol] | several | - | - | -
(No9) | 4.62963e-05 prot_Q01469 [extracellular] + pmet_HMR_0388 [extracellular] -> 10,13,16,19-docosatetraenoic acid [cytosol] | several | - | - | -
(No10) | 4.62963e-05 prot_Q6P1M0 [extracellular] + pmet_HMR_0388 [extracellular] -> 10,13,16,19-docosatetraenoic acid [cytosol] | several | - | - | -
(No11) | 4.62963e-05 prot_P51161 [extracellular] + pmet_HMR_0388 [extracellular] -> 10,13,16,19-docosatetraenoic acid [cytosol] | several | - | - | -
(No12) | 4.62963e-05 prot_P15090 [extracellular] + pmet_HMR_0388 [extracellular] -> 10,13,16,19-docosatetraenoic acid [cytosol] | several | - | - | -
(No13) | 4.62963e-05 prot_A6NFH5 [extracellular] + pmet_HMR_0388 [extracellular] -> 10,13,16,19-docosatetraenoic acid [cytosol] | several | - | - | -
(No14) | 4.62963e-05 prot_Q0Z7S8 [extracellular] + pmet_HMR_0388 [extracellular] -> 10,13,16,19-docosatetraenoic acid [cytosol] | several | - | - | -
(No1) | 4.62963e-05 prot_Q9Y2P4 [extracellular] + pmet_HMR_0392 [extracellular] -> 12,15,18,21-tetracosatetraenoic acid [cytosol] | several | - | - | -
(No2) | 4.62963e-05 prot_P05413 [extracellular] + pmet_HMR_0392 [extracellular] -> 12,15,18,21-tetracosatetraenoic acid [cytosol] | several | - | - | -
(No3) | 4.62963e-05 prot_Q6PCB7 [extracellular] + pmet_HMR_0392 [extracellular] -> 12,15,18,21-tetracosatetraenoic acid [cytosol] | several | - | - | -
(No4) | 4.62963e-05 prot_P16671 [extracellular] + pmet_HMR_0392 [extracellular] -> 12,15,18,21-tetracosatetraenoic acid [cytosol] | several | - | - | -
(No5) | 4.62963e-05 prot_Q5K4L6 [extracellular] + pmet_HMR_0392 [extracellular] -> 12,15,18,21-tetracosatetraenoic acid [cytosol] | several | - | - | -
(No6) | 4.62963e-05 prot_P12104 [extracellular] + pmet_HMR_0392 [extracellular] -> 12,15,18,21-tetracosatetraenoic acid [cytosol] | several | - | - | -
(No7) | 4.62963e-05 prot_P07148 [extracellular] + pmet_HMR_0392 [extracellular] -> 12,15,18,21-tetracosatetraenoic acid [cytosol] | several | - | - | -
(No8) | 4.62963e-05 prot_O15540 [extracellular] + pmet_HMR_0392 [extracellular] -> 12,15,18,21-tetracosatetraenoic acid [cytosol] | several | - | - | -
(No9) | 4.62963e-05 prot_Q01469 [extracellular] + pmet_HMR_0392 [extracellular] -> 12,15,18,21-tetracosatetraenoic acid [cytosol] | several | - | - | -
(No10) | 4.62963e-05 prot_Q6P1M0 [extracellular] + pmet_HMR_0392 [extracellular] -> 12,15,18,21-tetracosatetraenoic acid [cytosol] | several | - | - | -
(No11) | 4.62963e-05 prot_P51161 [extracellular] + pmet_HMR_0392 [extracellular] -> 12,15,18,21-tetracosatetraenoic acid [cytosol] | several | - | - | -
(No12) | 4.62963e-05 prot_P15090 [extracellular] + pmet_HMR_0392 [extracellular] -> 12,15,18,21-tetracosatetraenoic acid [cytosol] | several | - | - | -
(No13) | 4.62963e-05 prot_A6NFH5 [extracellular] + pmet_HMR_0392 [extracellular] -> 12,15,18,21-tetracosatetraenoic acid [cytosol] | several | - | - | -
(No14) | 4.62963e-05 prot_Q0Z7S8 [extracellular] + pmet_HMR_0392 [extracellular] -> 12,15,18,21-tetracosatetraenoic acid [cytosol] | several | - | - | -
(No1) | 4.62963e-05 prot_Q9Y2P4 [extracellular] + pmet_HMR_0396 [extracellular] -> linoleate [cytosol] | several | - | - | -
(No2) | 4.62963e-05 prot_P05413 [extracellular] + pmet_HMR_0396 [extracellular] -> linoleate [cytosol] | several | - | - | -
(No3) | 4.62963e-05 prot_Q6PCB7 [extracellular] + pmet_HMR_0396 [extracellular] -> linoleate [cytosol] | several | - | - | -
(No4) | 4.62963e-05 prot_P16671 [extracellular] + pmet_HMR_0396 [extracellular] -> linoleate [cytosol] | several | - | - | -
(No5) | 4.62963e-05 prot_Q5K4L6 [extracellular] + pmet_HMR_0396 [extracellular] -> linoleate [cytosol] | several | - | - | -
(No6) | 4.62963e-05 prot_P12104 [extracellular] + pmet_HMR_0396 [extracellular] -> linoleate [cytosol] | several | - | - | -
(No7) | 4.62963e-05 prot_P07148 [extracellular] + pmet_HMR_0396 [extracellular] -> linoleate [cytosol] | several | - | - | -
(No8) | 4.62963e-05 prot_O15540 [extracellular] + pmet_HMR_0396 [extracellular] -> linoleate [cytosol] | several | - | - | -
(No9) | 4.62963e-05 prot_Q01469 [extracellular] + pmet_HMR_0396 [extracellular] -> linoleate [cytosol] | several | - | - | -
(No10) | 4.62963e-05 prot_Q6P1M0 [extracellular] + pmet_HMR_0396 [extracellular] -> linoleate [cytosol] | several | - | - | -
(No11) | 4.62963e-05 prot_P51161 [extracellular] + pmet_HMR_0396 [extracellular] -> linoleate [cytosol] | several | - | - | -
(No12) | 4.62963e-05 prot_P15090 [extracellular] + pmet_HMR_0396 [extracellular] -> linoleate [cytosol] | several | - | - | -
(No13) | 4.62963e-05 prot_A6NFH5 [extracellular] + pmet_HMR_0396 [extracellular] -> linoleate [cytosol] | several | - | - | -
(No14) | 4.62963e-05 prot_Q0Z7S8 [extracellular] + pmet_HMR_0396 [extracellular] -> linoleate [cytosol] | several | - | - | -
(No1) | 4.62963e-05 prot_Q9Y2P4 [extracellular] + pmet_HMR_0400 [extracellular] -> gamma-linolenate [cytosol] | several | - | - | -
(No2) | 4.62963e-05 prot_P05413 [extracellular] + pmet_HMR_0400 [extracellular] -> gamma-linolenate [cytosol] | several | - | - | -
(No3) | 4.62963e-05 prot_Q6PCB7 [extracellular] + pmet_HMR_0400 [extracellular] -> gamma-linolenate [cytosol] | several | - | - | -
(No4) | 4.62963e-05 prot_P16671 [extracellular] + pmet_HMR_0400 [extracellular] -> gamma-linolenate [cytosol] | several | - | - | -
(No5) | 4.62963e-05 prot_Q5K4L6 [extracellular] + pmet_HMR_0400 [extracellular] -> gamma-linolenate [cytosol] | several | - | - | -
(No6) | 4.62963e-05 prot_P12104 [extracellular] + pmet_HMR_0400 [extracellular] -> gamma-linolenate [cytosol] | several | - | - | -
(No7) | 4.62963e-05 prot_P07148 [extracellular] + pmet_HMR_0400 [extracellular] -> gamma-linolenate [cytosol] | several | - | - | -
(No8) | 4.62963e-05 prot_O15540 [extracellular] + pmet_HMR_0400 [extracellular] -> gamma-linolenate [cytosol] | several | - | - | -
(No9) | 4.62963e-05 prot_Q01469 [extracellular] + pmet_HMR_0400 [extracellular] -> gamma-linolenate [cytosol] | several | - | - | -
(No10) | 4.62963e-05 prot_Q6P1M0 [extracellular] + pmet_HMR_0400 [extracellular] -> gamma-linolenate [cytosol] | several | - | - | -
(No11) | 4.62963e-05 prot_P51161 [extracellular] + pmet_HMR_0400 [extracellular] -> gamma-linolenate [cytosol] | several | - | - | -
(No12) | 4.62963e-05 prot_P15090 [extracellular] + pmet_HMR_0400 [extracellular] -> gamma-linolenate [cytosol] | several | - | - | -
(No13) | 4.62963e-05 prot_A6NFH5 [extracellular] + pmet_HMR_0400 [extracellular] -> gamma-linolenate [cytosol] | several | - | - | -
(No14) | 4.62963e-05 prot_Q0Z7S8 [extracellular] + pmet_HMR_0400 [extracellular] -> gamma-linolenate [cytosol] | several | - | - | -
(No1) | 4.62963e-05 prot_Q9Y2P4 [extracellular] + pmet_HMR_0404 [extracellular] -> dihomo-gamma-linolenate [cytosol] | several | - | - | -
(No2) | 4.62963e-05 prot_P05413 [extracellular] + pmet_HMR_0404 [extracellular] -> dihomo-gamma-linolenate [cytosol] | several | - | - | -
(No3) | 4.62963e-05 prot_Q6PCB7 [extracellular] + pmet_HMR_0404 [extracellular] -> dihomo-gamma-linolenate [cytosol] | several | - | - | -
(No4) | 4.62963e-05 prot_P16671 [extracellular] + pmet_HMR_0404 [extracellular] -> dihomo-gamma-linolenate [cytosol] | several | - | - | -
(No5) | 4.62963e-05 prot_Q5K4L6 [extracellular] + pmet_HMR_0404 [extracellular] -> dihomo-gamma-linolenate [cytosol] | several | - | - | -
(No6) | 4.62963e-05 prot_P12104 [extracellular] + pmet_HMR_0404 [extracellular] -> dihomo-gamma-linolenate [cytosol] | several | - | - | -
(No7) | 4.62963e-05 prot_P07148 [extracellular] + pmet_HMR_0404 [extracellular] -> dihomo-gamma-linolenate [cytosol] | several | - | - | -
(No8) | 4.62963e-05 prot_O15540 [extracellular] + pmet_HMR_0404 [extracellular] -> dihomo-gamma-linolenate [cytosol] | several | - | - | -
(No9) | 4.62963e-05 prot_Q01469 [extracellular] + pmet_HMR_0404 [extracellular] -> dihomo-gamma-linolenate [cytosol] | several | - | - | -
(No10) | 4.62963e-05 prot_Q6P1M0 [extracellular] + pmet_HMR_0404 [extracellular] -> dihomo-gamma-linolenate [cytosol] | several | - | - | -
(No11) | 4.62963e-05 prot_P51161 [extracellular] + pmet_HMR_0404 [extracellular] -> dihomo-gamma-linolenate [cytosol] | several | - | - | -
(No12) | 4.62963e-05 prot_P15090 [extracellular] + pmet_HMR_0404 [extracellular] -> dihomo-gamma-linolenate [cytosol] | several | - | - | -
(No13) | 4.62963e-05 prot_A6NFH5 [extracellular] + pmet_HMR_0404 [extracellular] -> dihomo-gamma-linolenate [cytosol] | several | - | - | -
(No14) | 4.62963e-05 prot_Q0Z7S8 [extracellular] + pmet_HMR_0404 [extracellular] -> dihomo-gamma-linolenate [cytosol] | several | - | - | -
(No1) | 4.62963e-05 prot_Q9Y2P4 [extracellular] + pmet_HMR_0408 [extracellular] -> arachidonate [cytosol] | several | - | - | -
(No2) | 4.62963e-05 prot_P05413 [extracellular] + pmet_HMR_0408 [extracellular] -> arachidonate [cytosol] | several | - | - | -
(No3) | 4.62963e-05 prot_Q6PCB7 [extracellular] + pmet_HMR_0408 [extracellular] -> arachidonate [cytosol] | several | - | - | -
(No4) | 4.62963e-05 prot_P16671 [extracellular] + pmet_HMR_0408 [extracellular] -> arachidonate [cytosol] | several | - | - | -
(No5) | 4.62963e-05 prot_Q5K4L6 [extracellular] + pmet_HMR_0408 [extracellular] -> arachidonate [cytosol] | several | - | - | -
(No6) | 4.62963e-05 prot_P12104 [extracellular] + pmet_HMR_0408 [extracellular] -> arachidonate [cytosol] | several | - | - | -
(No7) | 4.62963e-05 prot_P07148 [extracellular] + pmet_HMR_0408 [extracellular] -> arachidonate [cytosol] | several | - | - | -
(No8) | 4.62963e-05 prot_O15540 [extracellular] + pmet_HMR_0408 [extracellular] -> arachidonate [cytosol] | several | - | - | -
(No9) | 4.62963e-05 prot_Q01469 [extracellular] + pmet_HMR_0408 [extracellular] -> arachidonate [cytosol] | several | - | - | -
(No10) | 4.62963e-05 prot_Q6P1M0 [extracellular] + pmet_HMR_0408 [extracellular] -> arachidonate [cytosol] | several | - | - | -
(No11) | 4.62963e-05 prot_P51161 [extracellular] + pmet_HMR_0408 [extracellular] -> arachidonate [cytosol] | several | - | - | -
(No12) | 4.62963e-05 prot_P15090 [extracellular] + pmet_HMR_0408 [extracellular] -> arachidonate [cytosol] | several | - | - | -
(No13) | 4.62963e-05 prot_A6NFH5 [extracellular] + pmet_HMR_0408 [extracellular] -> arachidonate [cytosol] | several | - | - | -
(No14) | 4.62963e-05 prot_Q0Z7S8 [extracellular] + pmet_HMR_0408 [extracellular] -> arachidonate [cytosol] | several | - | - | -
(No1) | 4.62963e-05 prot_Q9Y2P4 [extracellular] + pmet_HMR_0412 [extracellular] -> adrenic acid [cytosol] | several | - | - | -
(No2) | 4.62963e-05 prot_P05413 [extracellular] + pmet_HMR_0412 [extracellular] -> adrenic acid [cytosol] | several | - | - | -
(No3) | 4.62963e-05 prot_Q6PCB7 [extracellular] + pmet_HMR_0412 [extracellular] -> adrenic acid [cytosol] | several | - | - | -
(No4) | 4.62963e-05 prot_P16671 [extracellular] + pmet_HMR_0412 [extracellular] -> adrenic acid [cytosol] | several | - | - | -
(No5) | 4.62963e-05 prot_Q5K4L6 [extracellular] + pmet_HMR_0412 [extracellular] -> adrenic acid [cytosol] | several | - | - | -
(No6) | 4.62963e-05 prot_P12104 [extracellular] + pmet_HMR_0412 [extracellular] -> adrenic acid [cytosol] | several | - | - | -
(No7) | 4.62963e-05 prot_P07148 [extracellular] + pmet_HMR_0412 [extracellular] -> adrenic acid [cytosol] | several | - | - | -
(No8) | 4.62963e-05 prot_O15540 [extracellular] + pmet_HMR_0412 [extracellular] -> adrenic acid [cytosol] | several | - | - | -
(No9) | 4.62963e-05 prot_Q01469 [extracellular] + pmet_HMR_0412 [extracellular] -> adrenic acid [cytosol] | several | - | - | -
(No10) | 4.62963e-05 prot_Q6P1M0 [extracellular] + pmet_HMR_0412 [extracellular] -> adrenic acid [cytosol] | several | - | - | -
(No11) | 4.62963e-05 prot_P51161 [extracellular] + pmet_HMR_0412 [extracellular] -> adrenic acid [cytosol] | several | - | - | -
(No12) | 4.62963e-05 prot_P15090 [extracellular] + pmet_HMR_0412 [extracellular] -> adrenic acid [cytosol] | several | - | - | -
(No13) | 4.62963e-05 prot_A6NFH5 [extracellular] + pmet_HMR_0412 [extracellular] -> adrenic acid [cytosol] | several | - | - | -
(No14) | 4.62963e-05 prot_Q0Z7S8 [extracellular] + pmet_HMR_0412 [extracellular] -> adrenic acid [cytosol] | several | - | - | -
(No1) | 4.62963e-05 prot_Q9Y2P4 [extracellular] + pmet_HMR_0416 [extracellular] -> (9Z,12Z,15Z,18Z)-TTA [cytosol] | several | - | - | -
(No2) | 4.62963e-05 prot_P05413 [extracellular] + pmet_HMR_0416 [extracellular] -> (9Z,12Z,15Z,18Z)-TTA [cytosol] | several | - | - | -
(No3) | 4.62963e-05 prot_Q6PCB7 [extracellular] + pmet_HMR_0416 [extracellular] -> (9Z,12Z,15Z,18Z)-TTA [cytosol] | several | - | - | -
(No4) | 4.62963e-05 prot_P16671 [extracellular] + pmet_HMR_0416 [extracellular] -> (9Z,12Z,15Z,18Z)-TTA [cytosol] | several | - | - | -
(No5) | 4.62963e-05 prot_Q5K4L6 [extracellular] + pmet_HMR_0416 [extracellular] -> (9Z,12Z,15Z,18Z)-TTA [cytosol] | several | - | - | -
(No6) | 4.62963e-05 prot_P12104 [extracellular] + pmet_HMR_0416 [extracellular] -> (9Z,12Z,15Z,18Z)-TTA [cytosol] | several | - | - | -
(No7) | 4.62963e-05 prot_P07148 [extracellular] + pmet_HMR_0416 [extracellular] -> (9Z,12Z,15Z,18Z)-TTA [cytosol] | several | - | - | -
(No8) | 4.62963e-05 prot_O15540 [extracellular] + pmet_HMR_0416 [extracellular] -> (9Z,12Z,15Z,18Z)-TTA [cytosol] | several | - | - | -
(No9) | 4.62963e-05 prot_Q01469 [extracellular] + pmet_HMR_0416 [extracellular] -> (9Z,12Z,15Z,18Z)-TTA [cytosol] | several | - | - | -
(No10) | 4.62963e-05 prot_Q6P1M0 [extracellular] + pmet_HMR_0416 [extracellular] -> (9Z,12Z,15Z,18Z)-TTA [cytosol] | several | - | - | -
(No11) | 4.62963e-05 prot_P51161 [extracellular] + pmet_HMR_0416 [extracellular] -> (9Z,12Z,15Z,18Z)-TTA [cytosol] | several | - | - | -
(No12) | 4.62963e-05 prot_P15090 [extracellular] + pmet_HMR_0416 [extracellular] -> (9Z,12Z,15Z,18Z)-TTA [cytosol] | several | - | - | -
(No13) | 4.62963e-05 prot_A6NFH5 [extracellular] + pmet_HMR_0416 [extracellular] -> (9Z,12Z,15Z,18Z)-TTA [cytosol] | several | - | - | -
(No14) | 4.62963e-05 prot_Q0Z7S8 [extracellular] + pmet_HMR_0416 [extracellular] -> (9Z,12Z,15Z,18Z)-TTA [cytosol] | several | - | - | -
(No1) | 4.62963e-05 prot_Q9Y2P4 [extracellular] + pmet_HMR_0420 [extracellular] -> (6Z,9Z,12Z,15Z,18Z)-TPA [cytosol] | several | - | - | -
(No2) | 4.62963e-05 prot_P05413 [extracellular] + pmet_HMR_0420 [extracellular] -> (6Z,9Z,12Z,15Z,18Z)-TPA [cytosol] | several | - | - | -
(No3) | 4.62963e-05 prot_Q6PCB7 [extracellular] + pmet_HMR_0420 [extracellular] -> (6Z,9Z,12Z,15Z,18Z)-TPA [cytosol] | several | - | - | -
(No4) | 4.62963e-05 prot_P16671 [extracellular] + pmet_HMR_0420 [extracellular] -> (6Z,9Z,12Z,15Z,18Z)-TPA [cytosol] | several | - | - | -
(No5) | 4.62963e-05 prot_Q5K4L6 [extracellular] + pmet_HMR_0420 [extracellular] -> (6Z,9Z,12Z,15Z,18Z)-TPA [cytosol] | several | - | - | -
(No6) | 4.62963e-05 prot_P12104 [extracellular] + pmet_HMR_0420 [extracellular] -> (6Z,9Z,12Z,15Z,18Z)-TPA [cytosol] | several | - | - | -
(No7) | 4.62963e-05 prot_P07148 [extracellular] + pmet_HMR_0420 [extracellular] -> (6Z,9Z,12Z,15Z,18Z)-TPA [cytosol] | several | - | - | -
(No8) | 4.62963e-05 prot_O15540 [extracellular] + pmet_HMR_0420 [extracellular] -> (6Z,9Z,12Z,15Z,18Z)-TPA [cytosol] | several | - | - | -
(No9) | 4.62963e-05 prot_Q01469 [extracellular] + pmet_HMR_0420 [extracellular] -> (6Z,9Z,12Z,15Z,18Z)-TPA [cytosol] | several | - | - | -
(No10) | 4.62963e-05 prot_Q6P1M0 [extracellular] + pmet_HMR_0420 [extracellular] -> (6Z,9Z,12Z,15Z,18Z)-TPA [cytosol] | several | - | - | -
(No11) | 4.62963e-05 prot_P51161 [extracellular] + pmet_HMR_0420 [extracellular] -> (6Z,9Z,12Z,15Z,18Z)-TPA [cytosol] | several | - | - | -
(No12) | 4.62963e-05 prot_P15090 [extracellular] + pmet_HMR_0420 [extracellular] -> (6Z,9Z,12Z,15Z,18Z)-TPA [cytosol] | several | - | - | -
(No13) | 4.62963e-05 prot_A6NFH5 [extracellular] + pmet_HMR_0420 [extracellular] -> (6Z,9Z,12Z,15Z,18Z)-TPA [cytosol] | several | - | - | -
(No14) | 4.62963e-05 prot_Q0Z7S8 [extracellular] + pmet_HMR_0420 [extracellular] -> (6Z,9Z,12Z,15Z,18Z)-TPA [cytosol] | several | - | - | -
(No1) | 4.62963e-05 prot_Q9Y2P4 [extracellular] + pmet_HMR_0424 [extracellular] -> (4Z,7Z,10Z,13Z,16Z)-DPA [cytosol] | several | - | - | -
(No2) | 4.62963e-05 prot_P05413 [extracellular] + pmet_HMR_0424 [extracellular] -> (4Z,7Z,10Z,13Z,16Z)-DPA [cytosol] | several | - | - | -
(No3) | 4.62963e-05 prot_Q6PCB7 [extracellular] + pmet_HMR_0424 [extracellular] -> (4Z,7Z,10Z,13Z,16Z)-DPA [cytosol] | several | - | - | -
(No4) | 4.62963e-05 prot_P16671 [extracellular] + pmet_HMR_0424 [extracellular] -> (4Z,7Z,10Z,13Z,16Z)-DPA [cytosol] | several | - | - | -
(No5) | 4.62963e-05 prot_Q5K4L6 [extracellular] + pmet_HMR_0424 [extracellular] -> (4Z,7Z,10Z,13Z,16Z)-DPA [cytosol] | several | - | - | -
(No6) | 4.62963e-05 prot_P12104 [extracellular] + pmet_HMR_0424 [extracellular] -> (4Z,7Z,10Z,13Z,16Z)-DPA [cytosol] | several | - | - | -
(No7) | 4.62963e-05 prot_P07148 [extracellular] + pmet_HMR_0424 [extracellular] -> (4Z,7Z,10Z,13Z,16Z)-DPA [cytosol] | several | - | - | -
(No8) | 4.62963e-05 prot_O15540 [extracellular] + pmet_HMR_0424 [extracellular] -> (4Z,7Z,10Z,13Z,16Z)-DPA [cytosol] | several | - | - | -
(No9) | 4.62963e-05 prot_Q01469 [extracellular] + pmet_HMR_0424 [extracellular] -> (4Z,7Z,10Z,13Z,16Z)-DPA [cytosol] | several | - | - | -
(No10) | 4.62963e-05 prot_Q6P1M0 [extracellular] + pmet_HMR_0424 [extracellular] -> (4Z,7Z,10Z,13Z,16Z)-DPA [cytosol] | several | - | - | -
(No11) | 4.62963e-05 prot_P51161 [extracellular] + pmet_HMR_0424 [extracellular] -> (4Z,7Z,10Z,13Z,16Z)-DPA [cytosol] | several | - | - | -
(No12) | 4.62963e-05 prot_P15090 [extracellular] + pmet_HMR_0424 [extracellular] -> (4Z,7Z,10Z,13Z,16Z)-DPA [cytosol] | several | - | - | -
(No13) | 4.62963e-05 prot_A6NFH5 [extracellular] + pmet_HMR_0424 [extracellular] -> (4Z,7Z,10Z,13Z,16Z)-DPA [cytosol] | several | - | - | -
(No14) | 4.62963e-05 prot_Q0Z7S8 [extracellular] + pmet_HMR_0424 [extracellular] -> (4Z,7Z,10Z,13Z,16Z)-DPA [cytosol] | several | - | - | -
(No1) | 4.62963e-05 prot_Q9Y2P4 [extracellular] + pmet_HMR_0428 [extracellular] -> (11Z,14Z)-eicosadienoic acid [cytosol] | several | - | - | -
(No2) | 4.62963e-05 prot_P05413 [extracellular] + pmet_HMR_0428 [extracellular] -> (11Z,14Z)-eicosadienoic acid [cytosol] | several | - | - | -
(No3) | 4.62963e-05 prot_Q6PCB7 [extracellular] + pmet_HMR_0428 [extracellular] -> (11Z,14Z)-eicosadienoic acid [cytosol] | several | - | - | -
(No4) | 4.62963e-05 prot_P16671 [extracellular] + pmet_HMR_0428 [extracellular] -> (11Z,14Z)-eicosadienoic acid [cytosol] | several | - | - | -
(No5) | 4.62963e-05 prot_Q5K4L6 [extracellular] + pmet_HMR_0428 [extracellular] -> (11Z,14Z)-eicosadienoic acid [cytosol] | several | - | - | -
(No6) | 4.62963e-05 prot_P12104 [extracellular] + pmet_HMR_0428 [extracellular] -> (11Z,14Z)-eicosadienoic acid [cytosol] | several | - | - | -
(No7) | 4.62963e-05 prot_P07148 [extracellular] + pmet_HMR_0428 [extracellular] -> (11Z,14Z)-eicosadienoic acid [cytosol] | several | - | - | -
(No8) | 4.62963e-05 prot_O15540 [extracellular] + pmet_HMR_0428 [extracellular] -> (11Z,14Z)-eicosadienoic acid [cytosol] | several | - | - | -
(No9) | 4.62963e-05 prot_Q01469 [extracellular] + pmet_HMR_0428 [extracellular] -> (11Z,14Z)-eicosadienoic acid [cytosol] | several | - | - | -
(No10) | 4.62963e-05 prot_Q6P1M0 [extracellular] + pmet_HMR_0428 [extracellular] -> (11Z,14Z)-eicosadienoic acid [cytosol] | several | - | - | -
(No11) | 4.62963e-05 prot_P51161 [extracellular] + pmet_HMR_0428 [extracellular] -> (11Z,14Z)-eicosadienoic acid [cytosol] | several | - | - | -
(No12) | 4.62963e-05 prot_P15090 [extracellular] + pmet_HMR_0428 [extracellular] -> (11Z,14Z)-eicosadienoic acid [cytosol] | several | - | - | -
(No13) | 4.62963e-05 prot_A6NFH5 [extracellular] + pmet_HMR_0428 [extracellular] -> (11Z,14Z)-eicosadienoic acid [cytosol] | several | - | - | -
(No14) | 4.62963e-05 prot_Q0Z7S8 [extracellular] + pmet_HMR_0428 [extracellular] -> (11Z,14Z)-eicosadienoic acid [cytosol] | several | - | - | -
(No1) | 4.62963e-05 prot_Q9Y2P4 [extracellular] + pmet_HMR_0432 [extracellular] -> (13Z,16Z)-docosadienoic acid [cytosol] | several | - | - | -
(No2) | 4.62963e-05 prot_P05413 [extracellular] + pmet_HMR_0432 [extracellular] -> (13Z,16Z)-docosadienoic acid [cytosol] | several | - | - | -
(No3) | 4.62963e-05 prot_Q6PCB7 [extracellular] + pmet_HMR_0432 [extracellular] -> (13Z,16Z)-docosadienoic acid [cytosol] | several | - | - | -
(No4) | 4.62963e-05 prot_P16671 [extracellular] + pmet_HMR_0432 [extracellular] -> (13Z,16Z)-docosadienoic acid [cytosol] | several | - | - | -
(No5) | 4.62963e-05 prot_Q5K4L6 [extracellular] + pmet_HMR_0432 [extracellular] -> (13Z,16Z)-docosadienoic acid [cytosol] | several | - | - | -
(No6) | 4.62963e-05 prot_P12104 [extracellular] + pmet_HMR_0432 [extracellular] -> (13Z,16Z)-docosadienoic acid [cytosol] | several | - | - | -
(No7) | 4.62963e-05 prot_P07148 [extracellular] + pmet_HMR_0432 [extracellular] -> (13Z,16Z)-docosadienoic acid [cytosol] | several | - | - | -
(No8) | 4.62963e-05 prot_O15540 [extracellular] + pmet_HMR_0432 [extracellular] -> (13Z,16Z)-docosadienoic acid [cytosol] | several | - | - | -
(No9) | 4.62963e-05 prot_Q01469 [extracellular] + pmet_HMR_0432 [extracellular] -> (13Z,16Z)-docosadienoic acid [cytosol] | several | - | - | -
(No10) | 4.62963e-05 prot_Q6P1M0 [extracellular] + pmet_HMR_0432 [extracellular] -> (13Z,16Z)-docosadienoic acid [cytosol] | several | - | - | -
(No11) | 4.62963e-05 prot_P51161 [extracellular] + pmet_HMR_0432 [extracellular] -> (13Z,16Z)-docosadienoic acid [cytosol] | several | - | - | -
(No12) | 4.62963e-05 prot_P15090 [extracellular] + pmet_HMR_0432 [extracellular] -> (13Z,16Z)-docosadienoic acid [cytosol] | several | - | - | -
(No13) | 4.62963e-05 prot_A6NFH5 [extracellular] + pmet_HMR_0432 [extracellular] -> (13Z,16Z)-docosadienoic acid [cytosol] | several | - | - | -
(No14) | 4.62963e-05 prot_Q0Z7S8 [extracellular] + pmet_HMR_0432 [extracellular] -> (13Z,16Z)-docosadienoic acid [cytosol] | several | - | - | -
(No1) | 4.62963e-05 prot_Q9Y2P4 [extracellular] + pmet_HMR_0436 [extracellular] -> 10,13,16-docosatriynoic acid [cytosol] | several | - | - | -
(No2) | 4.62963e-05 prot_P05413 [extracellular] + pmet_HMR_0436 [extracellular] -> 10,13,16-docosatriynoic acid [cytosol] | several | - | - | -
(No3) | 4.62963e-05 prot_Q6PCB7 [extracellular] + pmet_HMR_0436 [extracellular] -> 10,13,16-docosatriynoic acid [cytosol] | several | - | - | -
(No4) | 4.62963e-05 prot_P16671 [extracellular] + pmet_HMR_0436 [extracellular] -> 10,13,16-docosatriynoic acid [cytosol] | several | - | - | -
(No5) | 4.62963e-05 prot_Q5K4L6 [extracellular] + pmet_HMR_0436 [extracellular] -> 10,13,16-docosatriynoic acid [cytosol] | several | - | - | -
(No6) | 4.62963e-05 prot_P12104 [extracellular] + pmet_HMR_0436 [extracellular] -> 10,13,16-docosatriynoic acid [cytosol] | several | - | - | -
(No7) | 4.62963e-05 prot_P07148 [extracellular] + pmet_HMR_0436 [extracellular] -> 10,13,16-docosatriynoic acid [cytosol] | several | - | - | -
(No8) | 4.62963e-05 prot_O15540 [extracellular] + pmet_HMR_0436 [extracellular] -> 10,13,16-docosatriynoic acid [cytosol] | several | - | - | -
(No9) | 4.62963e-05 prot_Q01469 [extracellular] + pmet_HMR_0436 [extracellular] -> 10,13,16-docosatriynoic acid [cytosol] | several | - | - | -
(No10) | 4.62963e-05 prot_Q6P1M0 [extracellular] + pmet_HMR_0436 [extracellular] -> 10,13,16-docosatriynoic acid [cytosol] | several | - | - | -
(No11) | 4.62963e-05 prot_P51161 [extracellular] + pmet_HMR_0436 [extracellular] -> 10,13,16-docosatriynoic acid [cytosol] | several | - | - | -
(No12) | 4.62963e-05 prot_P15090 [extracellular] + pmet_HMR_0436 [extracellular] -> 10,13,16-docosatriynoic acid [cytosol] | several | - | - | -
(No13) | 4.62963e-05 prot_A6NFH5 [extracellular] + pmet_HMR_0436 [extracellular] -> 10,13,16-docosatriynoic acid [cytosol] | several | - | - | -
(No14) | 4.62963e-05 prot_Q0Z7S8 [extracellular] + pmet_HMR_0436 [extracellular] -> 10,13,16-docosatriynoic acid [cytosol] | several | - | - | -
(No1) | 9.4162e-05 prot_P21439 [extracellular] + pmet_HMR_0476 [cytosol] -> ADP [cytosol] + PC-LD pool [extracellular] + Pi [cytosol] | several | - | - | -
(No2) | 9.4162e-05 prot_O95477 [extracellular] + pmet_HMR_0476 [cytosol] -> ADP [cytosol] + PC-LD pool [extracellular] + Pi [cytosol] | several | - | - | -
(arm) | ATP [cytosol] + H2O [cytosol] + K+ [extracellular] + Na+ [cytosol] -> pmet_HMR_5295 [cytosol] | several | - | - | -
(No1) | 9.25926e-05 prot_P50993 [extracellular] + pmet_HMR_5295 [cytosol] -> ADP [cytosol] + K+ [cytosol] + Na+ [extracellular] + Pi [cytosol] | several | - | - | -
(No2) | 9.25926e-05 prot_P13637 [extracellular] + pmet_HMR_5295 [cytosol] -> ADP [cytosol] + K+ [cytosol] + Na+ [extracellular] + Pi [cytosol] | several | - | - | -
(No3) | 9.25926e-05 prot_P14415 [extracellular] + pmet_HMR_5295 [cytosol] -> ADP [cytosol] + K+ [cytosol] + Na+ [extracellular] + Pi [cytosol] | several | - | - | -
(No4) | 9.25926e-05 prot_Q13733 [extracellular] + pmet_HMR_5295 [cytosol] -> ADP [cytosol] + K+ [cytosol] + Na+ [extracellular] + Pi [cytosol] | several | - | - | -
(No5) | 9.25926e-05 prot_P05023 [extracellular] + pmet_HMR_5295 [cytosol] -> ADP [cytosol] + K+ [cytosol] + Na+ [extracellular] + Pi [cytosol] | several | - | - | -
(arm) | ATP [cytosol] + H2O [cytosol] + 2 K+ [extracellular] + 3 Na+ [cytosol] -> pmet_HMR_5429 [cytosol] | several | - | - | -
(No1) | 0.000185185 prot_P50993 [extracellular] + pmet_HMR_5429 [cytosol] -> ADP [cytosol] + 2 K+ [cytosol] + 3 Na+ [extracellular] + Pi [cytosol] | several | - | - | -
(No2) | 0.000185185 prot_P13637 [extracellular] + pmet_HMR_5429 [cytosol] -> ADP [cytosol] + 2 K+ [cytosol] + 3 Na+ [extracellular] + Pi [cytosol] | several | - | - | -
(No3) | 0.000185185 prot_Q13733 [extracellular] + pmet_HMR_5429 [cytosol] -> ADP [cytosol] + 2 K+ [cytosol] + 3 Na+ [extracellular] + Pi [cytosol] | several | - | - | -

Subsystem: Transport